One subsystem of GCF_027691005.1 (pascalaldo/bigg_models_data), a genome-scale metabolic model of an organism or community that the file does not name: 19 reactions and 24 genes.
The model file names no subsystems; reactions are grouped by the subsystem or pathway that their identifiers have in BiGG, VMH, KEGG or MetaCyc, so a group may be only a fragment of its pathway.

1. Homoserine O trans acetylase, EC 2.3.1.31
   Acetyl-CoA + L-Homoserine → O Acetyl L homoserine + CoA  (cytosol)
   Genes: CLOINNGCF_027691005_01750 or CLOINNGCF_027691005_11305

2. O acetylhomoserine  thiol  lyase, EC 2.5.1.49
   O Acetyl L homoserine + Methanethiol → Acetate + H+ + L-Methionine  (cytosol)
   Genes: CLOINNGCF_027691005_01755 and CLOINNGCF_027691005_11495

3. Methionine adenosyltransferase, EC 2.5.1.6
   ATP + H2O + L-Methionine → S-Adenosyl-L-methionine + Phosphate + Diphosphate  (cytosol)
   Genes: CLOINNGCF_027691005_06040 or CLOINNGCF_027691005_16685

4. Homocysteine S-methyltransferase, EC 2.1.1.10
   S-Adenosyl-L-methionine + L-Homocysteine → S-Adenosyl-L-homocysteine + H+ + L-Methionine  (cytosol)
   Genes: CLOINNGCF_027691005_02825 or CLOINNGCF_027691005_12055

5. S-adenosylhomocysteine nucleosidase, EC 3.2.2.9
   S-Adenosyl-L-homocysteine + H2O → Adenine + S-Ribosyl-L-homocysteine  (cytosol)
   Genes: CLOINNGCF_027691005_18570 or CLOINNGCF_027691005_19650

6. S-ribosylhomocysteine cleavage enzyme, EC 4.4.1.21
   S-Ribosyl-L-homocysteine → 4,5-dihydroxy-2,3-pentanedione + L-Homocysteine  (cytosol)
   Genes: CLOINNGCF_027691005_09225

7. 4,5-dihydroxy-2,3-pentanedione cyclization (spontaneous)
   4,5-dihydroxy-2,3-pentanedione → (2R,4S)-2-methyl-2,4-dihydroxydihydrofuran-3-one  (cytosol)
   Genes: none (spontaneous)

8. (2R,4S)-2-methyl-2,3,3,4-tetrahydroxytetrahydrofuran synthesis (spontaneous)
   H2O + (2R,4S)-2-methyl-2,4-dihydroxydihydrofuran-3-one → (2R,4S)-2-methyl-2,3,3,4-tetrahydroxytetrahydrofuran  (cytosol)
   Genes: none (spontaneous)

9. Adenosylhomocysteinase, EC 3.3.1.1
   S-Adenosyl-L-homocysteine + H2O ⇌ Adenosine + L-Homocysteine  (cytosol)
   Genes: CLOINNGCF_027691005_18570

10. Methionine synthase, EC 2.1.1.13
   5-Methyltetrahydrofolate + L-Homocysteine → H+ + L-Methionine + 5,6,7,8-Tetrahydrofolate  (cytosol)
   Genes: CLOINNGCF_027691005_02820 or CLOINNGCF_027691005_02825 or CLOINNGCF_027691005_18730

11. Methionine oxidation (spontaneous)
   Hydrogen peroxide + L-Methionine → H2O + L-Methionine Sulfoxide  (cytosol)
   Genes: none (spontaneous)

12. L-methionine-S-oxide reductase, EC 1.8.4.13, 1.8.4.14
   L-Methionine Sulfoxide + Reduced thioredoxin → H2O + L-Methionine + Oxidized thioredoxin  (cytosol)
   Genes: CLOINNGCF_027691005_05385 or CLOINNGCF_027691005_11835 or CLOINNGCF_027691005_18975 or CLOINNGCF_027691005_19765 or (CLOINNGCF_027691005_05385 and CLOINNGCF_027691005_18975) or (CLOINNGCF_027691005_07200 and CLOINNGCF_027691005_18975) or (CLOINNGCF_027691005_07200 and CLOINNGCF_027691005_19765) or (CLOINNGCF_027691005_10615 and CLOINNGCF_027691005_18975) or (CLOINNGCF_027691005_10615 and CLOINNGCF_027691005_19765) or (CLOINNGCF_027691005_11835 and CLOINNGCF_027691005_18975)

13. Methionine oxidation 2 (spontaneous)
   Hydrogen peroxide + L-Methionine → H2O + L-methionine-R-sulfoxide  (cytosol)
   Genes: none (spontaneous)

14. L-methionine-R-sulfoxide reductase, EC 1.8.4.14
   L-methionine-R-sulfoxide + Reduced thioredoxin → H2O + L-Methionine + Oxidized thioredoxin  (cytosol)
   Genes: CLOINNGCF_027691005_05385 or CLOINNGCF_027691005_10615 or CLOINNGCF_027691005_11835 or CLOINNGCF_027691005_18975 or CLOINNGCF_027691005_19765 or (CLOINNGCF_027691005_05385 and CLOINNGCF_027691005_19765) or (CLOINNGCF_027691005_07200 and CLOINNGCF_027691005_18975) or (CLOINNGCF_027691005_07200 and CLOINNGCF_027691005_19765) or (CLOINNGCF_027691005_10615 and CLOINNGCF_027691005_18975) or (CLOINNGCF_027691005_10615 and CLOINNGCF_027691005_19765) or (CLOINNGCF_027691005_11835 and CLOINNGCF_027691005_19765)

15. O-succinylhomoserine lyase (H2S), EC 2.5.1.-, 2.5.1.48
   Hydrogen sulfide + O-Succinyl-L-homoserine ⇌ H+ + L-Homocysteine + Succinate  (cytosol)
   Genes: CLOINNGCF_027691005_11305

16. O acetylhomoserine  thiol  lyase, EC 2.5.1.49
   O Acetyl L homoserine + Hydrogen sulfide → Acetate + H+ + L-Homocysteine  (cytosol)
   Genes: CLOINNGCF_027691005_01755 or CLOINNGCF_027691005_11305

17. Homoserine O-succinyltransferase, EC 2.3.1.46
   L-Homoserine + Succinyl-CoA → CoA + O-Succinyl-L-homoserine  (cytosol)
   Genes: CLOINNGCF_027691005_01750

18. O-succinylhomoserine lyase (L-cysteine), EC 2.5.1.48
   L-Cysteine + O-Succinyl-L-homoserine → L-Cystathionine + H+ + Succinate  (cytosol)
   Genes: CLOINNGCF_027691005_01755 or CLOINNGCF_027691005_11305

19. Cystathionine b-lyase, EC 4.4.1.8
   L-Cystathionine + H2O → L-Homocysteine + Ammonium + Pyruvate  (cytosol)
   Genes: CLOINNGCF_027691005_05995 or CLOINNGCF_027691005_11010 or CLOINNGCF_027691005_12110 or CLOINNGCF_027691005_18935 or CLOINNGCF_027691005_19180

Genes: CLOINNGCF_027691005_18570, CLOINNGCF_027691005_19650, CLOINNGCF_027691005_01755, CLOINNGCF_027691005_11495, CLOINNGCF_027691005_11305, CLOINNGCF_027691005_05995, CLOINNGCF_027691005_11010, CLOINNGCF_027691005_12110, CLOINNGCF_027691005_18935, CLOINNGCF_027691005_19180, CLOINNGCF_027691005_02825, CLOINNGCF_027691005_12055, CLOINNGCF_027691005_01750, CLOINNGCF_027691005_06040, CLOINNGCF_027691005_16685, CLOINNGCF_027691005_02820, CLOINNGCF_027691005_18730, CLOINNGCF_027691005_05385, CLOINNGCF_027691005_11835, CLOINNGCF_027691005_18975, CLOINNGCF_027691005_19765, CLOINNGCF_027691005_07200, CLOINNGCF_027691005_10615, CLOINNGCF_027691005_09225

Subsystem: Methionine Metabolism